Organism: Saccharomyces cerevisiae S288C
Source: YMDB

Proteins
Probable 1-acyl-sn-glycerol-3-phosphate acyltransferase (SLC1, YDL052C, P33333); Glycerol-3-phosphate O-acyltransferase 1 (GPT1, YBL011W, P32784); Glycerol-3-phosphate O-acyltransferase 2 (GPT2, YKR067W, P36148); Lysophospholipid acyltransferase (ALE1, YOR175C, Q08548); CDP-diacylglycerol--glycerol-3-phosphate 3-phosphatidyltransferase (PGS1, YCL004W, P25578); Phosphatidate cytidylyltransferase (CDS1, YBR029C, P38221); Cardiolipin synthase (CRD1, YDL142C, Q07560); Lipase 5 (TGL5, YOR081C, Q12043); Lipase 4 (TGL4, YKR089C, P36165); Phosphatidylglycerophosphatase GEP4, mitochondrial (GEP4, YHR100C, P38812); Taz1p (N1NWI7); Cld1p (N1P9W4); Mitochondrial distribution and morphology protein 35 (MDM35, YKL053C-A, O60200); Mitochondrial distribution and morphology protein 10 (MDM10, YAL010C, P18409); Maintenance of mitochondrial morphology protein 1 (MMM1, YLL006W, P41800); Mitochondrial distribution and morphology protein 34 (MDM34, YGL219C, P53083); Phosphatidate cytidylyltransferase, mitochondrial (TAM41, YGR046W, P53230); Protein UPS1, mitochondrial (UPS1, YLR193C, Q05776); Lysophosphatidic acid:oleoyl-CoA acyltransferase 1 (LOA1, YPR139C, Q06508); Mitochondrial distribution and morphology protein 12 (MDM12, YOL009C, Q92328)

Metabolites
Coenzyme A; Glycerol 3-phosphate; Pyrophosphate; LPA(16:0/0:0); Cytidine triphosphate; Palmityl-CoA; Dihydroxyacetone phosphate; Cytidine monophosphate; NADPH; NADP; hexadec-2-enoyl-CoA; palmitoyl-CoA; hydron; water; phosphate; PA(16:0/16:1(9Z)); CL(14:1(11Z)/15:0/18:0/25:1(11Z)); 1-MLCL(0:0/16:0/16:0/16:0); 2-MLCL(16:0/16:0/16:0/0:0); CDP-DG(14:1(11Z)/15:0); CDP-DG(18:0/25:1(11Z)); PA(14:1(11Z)/15:0); PGP(16:0/16:0); PG(16:0/16:0); Glycerone phosphate

Reactions of these enzymes among the pathway's metabolites
1. PA(14:1(11Z)/15:0) + Hydrogen Ion + Cytidine triphosphate => Pyrophosphate + CDP-DG(14:1(11Z)/15:0); enzyme: Phosphatidate cytidylyltransferase (CDS1), Phosphatidate cytidylyltransferase, mitochondrial (TAM41)
2. CDP-DG(14:1(11Z)/15:0) + Glycerol 3-phosphate => PGP(16:0/16:0) + Hydrogen Ion + Cytidine monophosphate; enzyme: CDP-diacylglycerol--glycerol-3-phosphate 3-phosphatidyltransferase (PGS1)
3. PGP(16:0/16:0) + water => phosphate + PG(16:0/16:0); enzyme: Phosphatidylglycerophosphatase GEP4, mitochondrial (GEP4)
4. PG(16:0/16:0) + CDP-DG(18:0/25:1(11Z)) => Cytidine monophosphate + Hydrogen Ion + CL(14:1(11Z)/15:0/18:0/25:1(11Z)); enzyme: Cardiolipin synthase (CRD1)
5. CL(14:1(11Z)/15:0/18:0/25:1(11Z)) => 1-MLCL(0:0/16:0/16:0/16:0); enzyme: Cld1p (N1P9W4)
6. 2-MLCL(16:0/16:0/16:0/0:0) => CL(14:1(11Z)/15:0/18:0/25:1(11Z)); enzyme: Taz1p (N1NWI7)

Pathway: Cardiolipin Biosynthesis CL(14:1(11Z)/15:0/18:0/25:1(11Z)) (PW009775)